A KEGG organism pathway
Organism: Helicobacter pylori F57 (Prokaryotes > Bacteria > Campylobacterota > Helicobacter)
Genes are placed on KEGG's reference pathway by orthology. The organism may not use every step.

Reactions
  L-Alanine <=> D-Alanine (R00401, EC 5.1.1.1). Catalysed by alanine racemase: alr (HPF57_0950).
  D-Alanine => D-Alanyl-D-alanine. ATP + 2 D-Alanine <=> ADP + Orthophosphate + D-Alanyl-D-alanine (R01150, EC 6.3.2.4). Catalysed by D-alanine-D-alanine ligase: ddl (HPF57_0757).
  D-Glutamate => UDP-N-acetylmuramoyl-L-alanyl-D-glutamate. ATP + UDP-N-acetylmuramoyl-L-alanine + D-Glutamate <=> ADP + Orthophosphate + UDP-N-acetylmuramoyl-L-alanyl-D-glutamate (R02783, EC 6.3.2.9). Catalysed by UDP-N-acetylmuramoylalanine--D-glutamate ligase: murD (HPF57_0525).
  L-Glutamate <=> D-Glutamate (R00260, EC 5.1.1.3). Catalysed by glutamate racemase: murI (HPF57_0576).
  D-Phenylalanine => Phenylpyruvate. D-Phenylalanine + H2O + Quinone <=> Phenylpyruvate + Ammonia + Hydroquinone (R01374, EC 1.4.5.1). Catalysed by D-amino-acid dehydrogenase: dadA (HPF57_0952).
  LL-2,6-Diaminoheptanedioate <=> meso-2,6-Diaminoheptanedioate (R02735, EC 5.1.1.7). Catalysed by diaminopimelate epimerase: dapF (HPF57_0591).
  meso-2,6-Diaminoheptanedioate => L-Lysine. meso-2,6-Diaminoheptanedioate <=> L-Lysine + CO2 (R00451, EC 4.1.1.20). Catalysed by diaminopimelate decarboxylase: lysA (HPF57_0344).

This pathway is D-Amino acid metabolism - Helicobacter pylori F57.
KEGG pathway hex00470
Class: Metabolism > Metabolism of other amino acids
